Biosynthesis of cofactors - Sphingomonas psychrotolerans (part 2 of 2)
KEGG pathway sphc01240
Organism: Sphingomonas psychrotolerans (Prokaryotes > Bacteria > Alphaproteobacteria > Sphingomonas)
Projected from a reference pathway through KEGG orthologs, so not all of it need apply to this organism.

## De novo pyrimidine biosynthesis, glutamine (+ PRPP) => UMP (module M00051, partly present)
4) (S)-Dihydroorotate => Orotate. (S)-Dihydroorotate + Quinone <=> Orotate + Hydroquinone (R01868, EC 1.3.5.2). Catalysed by dihydroorotate dehydrogenase: CVN68_17850.
5) Orotate + 5-Phospho-alpha-D-ribose 1-diphosphate => Orotidine 5'-phosphate. Orotidine 5'-phosphate + Diphosphate <=> Orotate + 5-Phospho-alpha-D-ribose 1-diphosphate (R01870, EC 2.4.2.10). Catalysed by orotate phosphoribosyltransferase: CVN68_15950.
6) Orotidine 5'-phosphate => UMP. Orotidine 5'-phosphate <=> UMP + CO2 (R00965, EC 4.1.1.23). Catalysed by orotidine-5'-phosphate decarboxylase: CVN68_05035.

## Ubiquinone biosynthesis, prokaryotes, chorismate (+ polyprenyl-PP) => ubiquinol (module M00117, partly present)
1) Chorismate <=> 4-Hydroxybenzoate. Reaction R01302. No gene is listed for this step.
2) 4-Hydroxybenzoate + all-trans-Polyprenyl diphosphate => 4-Hydroxy-3-polyprenylbenzoate. all-trans-Polyprenyl diphosphate + 4-Hydroxybenzoate <=> 4-Hydroxy-3-polyprenylbenzoate + Diphosphate (R05000, EC 2.5.1.39). Catalysed by 4-hydroxybenzoate polyprenyltransferase: CVN68_18985.
3) 4-Hydroxy-3-polyprenylbenzoate => 2-Polyprenylphenol. Reaction R04985. No gene is listed for this step.
4) 2-Polyprenylphenol => 2-Polyprenyl-6-hydroxyphenol. Reaction R08768. No gene is listed for this step.
5) 2-Polyprenyl-6-hydroxyphenol => 2-Polyprenyl-6-methoxyphenol. 2-Polyprenyl-6-hydroxyphenol + S-Adenosyl-L-methionine <=> 2-Polyprenyl-6-methoxyphenol + S-Adenosyl-L-homocysteine (R08769, EC 2.1.1.222). Catalysed by 2-polyprenyl-6-hydroxyphenyl methylase / 3-demethylubiquinone-9 3-methyltransferase: CVN68_12905.
6) 2-Polyprenyl-6-methoxyphenol => 2-Methoxy-6-all-trans-polyprenyl-1,4-benzoquinol. 2-Polyprenyl-6-methoxyphenol + Oxygen <=> 2-Methoxy-6-all-trans-polyprenyl-1,4-benzoquinol + H2O (R12658, EC 1.14.13.-). Catalysed by 2-octaprenyl-6-methoxyphenol hydroxylase: CVN68_15460.
7) 2-Methoxy-6-all-trans-polyprenyl-1,4-benzoquinol => 5-Methoxy-2-methyl-3-(all-trans-polyprenyl)benzene-1,4-diol. S-Adenosyl-L-methionine + 2-Methoxy-6-all-trans-polyprenyl-1,4-benzoquinol <=> S-Adenosyl-L-homocysteine + 5-Methoxy-2-methyl-3-(all-trans-polyprenyl)benzene-1,4-diol (R09737, EC 2.1.1.201). Catalysed by demethylmenaquinone methyltransferase / 2-methoxy-6-polyprenyl-1,4-benzoquinol methylase: ubiE (CVN68_22095).
8) 5-Methoxy-2-methyl-3-(all-trans-polyprenyl)benzene-1,4-diol => 3-Demethylubiquinol. 5-Methoxy-2-methyl-3-(all-trans-polyprenyl)benzene-1,4-diol + Reduced acceptor + Oxygen <=> 3-Demethylubiquinol + Acceptor + H2O (R12067, EC 1.14.99.60). Catalysed by 3-demethoxyubiquinol 3-hydroxylase: CVN68_03885, CVN68_13015.
9) 3-Demethylubiquinol => Ubiquinol. S-Adenosyl-L-methionine + 3-Demethylubiquinol <=> S-Adenosyl-L-homocysteine + Ubiquinol (R12657, EC 2.1.1.64). Catalysed by 2-polyprenyl-6-hydroxyphenyl methylase / 3-demethylubiquinone-9 3-methyltransferase: CVN68_12905.

## Siroheme biosynthesis, glutamyl-tRNA => siroheme (module M00846, partly present)
1) L-Glutamyl-tRNA(Glu) => (S)-4-Amino-5-oxopentanoate. Reaction R04109. No gene is listed for this step.
2) (S)-4-Amino-5-oxopentanoate => 5-Aminolevulinate. Reaction R02272. No gene is listed for this step.
3) 5-Aminolevulinate => Porphobilinogen. Reaction R00036 (CVN68_04740), as in step 4 of module M00121.
4) Porphobilinogen => Hydroxymethylbilane. Reaction R00084 (CVN68_15385), as in step 5 of module M00121.
5) Hydroxymethylbilane => Uroporphyrinogen III. Reaction R03165 (CVN68_15390), as in step 6 of module M00121.
6) Uroporphyrinogen III => Precorrin 2. 2 S-Adenosyl-L-methionine + Uroporphyrinogen III <=> 2 S-Adenosyl-L-homocysteine + Precorrin 2 (R03194, EC 2.1.1.107). Catalysed by uroporphyrin-III C-methyltransferase / precorrin-2 dehydrogenase / sirohydrochlorin ferrochelatase: CVN68_13890; uroporphyrin-III C-methyltransferase: cobA (CVN68_06530), cobA (CVN68_06790).
7) Precorrin 2 => Sirohydrochlorin. Precorrin 2 + NAD+ <=> Sirohydrochlorin + NADH + H+ (R03947, EC 1.3.1.76). Catalysed by uroporphyrin-III C-methyltransferase / precorrin-2 dehydrogenase / sirohydrochlorin ferrochelatase: CVN68_13890.
8) Sirohydrochlorin => Siroheme. Siroheme + 2 H+ <=> Fe2+ + Sirohydrochlorin (R02864, EC 4.99.1.4). Catalysed by uroporphyrin-III C-methyltransferase / precorrin-2 dehydrogenase / sirohydrochlorin ferrochelatase: CVN68_13890.

## Thiamine biosynthesis, prokaryotes, AIR (+ DXP/tyrosine) => TMP/TPP (module M00127, partly present)
1) Sulfur-carrier protein => Adenylyl-[sulfur-carrier protein]. Reaction R07459. No gene is listed for this step.
2) Adenylyl-[sulfur-carrier protein] => Thiocarboxy-[sulfur-carrier protein]. Reaction R07461. No gene is listed for this step.
3) New starting compound: L-Tyrosine => Iminoglycine. Reaction R10246. No gene is listed for this step.
4) 1-Deoxy-D-xylulose 5-phosphate + Iminoglycine + Thiocarboxy-[sulfur-carrier protein] => 2-[(2R,5Z)-2-Carboxy-4-methylthiazol-5(2H)-ylidene]ethyl phosphate. 1-Deoxy-D-xylulose 5-phosphate + Iminoglycine + Thiocarboxy-[sulfur-carrier protein] <=> 2-[(2R,5Z)-2-Carboxy-4-methylthiazol-5(2H)-ylidene]ethyl phosphate + Sulfur-carrier protein + 2 H2O (R10247, EC 2.8.1.10). Catalysed by thiazole synthase: thiS (CVN68_20955).
5) 2-[(2R,5Z)-2-Carboxy-4-methylthiazol-5(2H)-ylidene]ethyl phosphate => 2-(2-Carboxy-4-methylthiazol-5-yl)ethyl phosphate. Reaction R09977. No gene is listed for this step.
6) New starting compound: Aminoimidazole ribotide => 4-Amino-2-methyl-5-(phosphooxymethyl)pyrimidine. Aminoimidazole ribotide + S-Adenosyl-L-methionine <=> 4-Amino-2-methyl-5-(phosphooxymethyl)pyrimidine + 5'-Deoxyadenosine + L-Methionine + Formate + CO (R03472, EC 4.1.99.17). Catalysed by phosphomethylpyrimidine synthase: CVN68_13545.
7) 4-Amino-2-methyl-5-(phosphooxymethyl)pyrimidine => 4-Amino-5-hydroxymethyl-2-methylpyrimidine diphosphate. ATP + 4-Amino-2-methyl-5-(phosphooxymethyl)pyrimidine <=> ADP + 4-Amino-5-hydroxymethyl-2-methylpyrimidine diphosphate (R04509, EC 2.7.4.7). Catalysed by hydroxymethylpyrimidine/phosphomethylpyrimidine kinase: thiD (CVN68_13115).
8) 4-Amino-5-hydroxymethyl-2-methylpyrimidine diphosphate + 2-(2-Carboxy-4-methylthiazol-5-yl)ethyl phosphate => Thiamin monophosphate. 4-Amino-5-hydroxymethyl-2-methylpyrimidine diphosphate + 2-(2-Carboxy-4-methylthiazol-5-yl)ethyl phosphate <=> Thiamin monophosphate + Diphosphate + CO2 (R10712, EC 2.5.1.3). Catalysed by thiamine-phosphate pyrophosphorylase: thiE (CVN68_04315), CVN68_15495.
9) Thiamin monophosphate => Thiamin diphosphate. ATP + Thiamin monophosphate <=> ADP + Thiamin diphosphate (R00617, EC 2.7.4.16). Catalysed by thiamine-monophosphate kinase: thiL (CVN68_11255).

## Pyridoxal phosphate biosynthesis, erythrose-4P => pyridoxal-P (module M00124, partly present)
1) D-Erythrose 4-phosphate <=> 4-Phospho-D-erythronate. Reaction R01825. No gene is listed for this step.
2) 4-Phospho-D-erythronate <=> 2-Oxo-3-hydroxy-4-phosphobutanoate. Reaction R04210. No gene is listed for this step.
3) 2-Oxo-3-hydroxy-4-phosphobutanoate <=> O-Phospho-4-hydroxy-L-threonine. O-Phospho-4-hydroxy-L-threonine + 2-Oxoglutarate <=> 2-Oxo-3-hydroxy-4-phosphobutanoate + L-Glutamate (R05085, EC 2.6.1.52). Catalysed by phosphoserine aminotransferase: CVN68_13395.
4) O-Phospho-4-hydroxy-L-threonine => 2-Amino-3-oxo-4-phosphonooxybutyrate. O-Phospho-4-hydroxy-L-threonine + NAD+ <=> 2-Amino-3-oxo-4-phosphonooxybutyrate + NADH + H+ (R05681, EC 1.1.1.262). Catalysed by 4-hydroxythreonine-4-phosphate dehydrogenase: CVN68_04060.
5) 2-Amino-3-oxo-4-phosphonooxybutyrate => 3-Amino-2-oxopropyl phosphate. 2-Amino-3-oxo-4-phosphonooxybutyrate <=> 3-Amino-2-oxopropyl phosphate + CO2 (R07406, EC 1.1.1.262). Catalysed by 4-hydroxythreonine-4-phosphate dehydrogenase: CVN68_04060.
6) 3-Amino-2-oxopropyl phosphate => Pyridoxine phosphate. 3-Amino-2-oxopropyl phosphate + 1-Deoxy-D-xylulose 5-phosphate <=> Pyridoxine phosphate + Orthophosphate + 2 H2O (R05838, EC 2.6.99.2). Catalysed by pyridoxine 5-phosphate synthase: CVN68_15945.
7) Pyridoxine phosphate => Pyridoxal phosphate. Pyridoxine phosphate + Oxygen <=> Hydrogen peroxide + Pyridoxal phosphate (R00278, EC 1.4.3.5). Catalysed by pyridoxamine 5'-phosphate oxidase: pdxH (CVN68_12360).

## Ascorbate biosynthesis, animals, glucose-1P => ascorbate (module M00129, partly present)
1) D-Glucose 1-phosphate => UDP-glucose. UTP + D-Glucose 1-phosphate <=> Diphosphate + UDP-glucose (R00289, EC 2.7.7.9). Catalysed by UTP--glucose-1-phosphate uridylyltransferase: galU (CVN68_00365), galU (CVN68_21995).
2) UDP-glucose => UDP-glucuronate. UDP-glucose + H2O + 2 NAD+ <=> UDP-glucuronate + 2 NADH + 2 H+ (R00286, EC 1.1.1.22). Catalysed by UDPglucose 6-dehydrogenase: CVN68_00360, CVN68_21780.
3) UDP-glucuronate => beta-D-Glucuronoside. Reaction R01383. No gene is listed for this step.
4) beta-D-Glucuronoside => D-Glucuronate. H2O + beta-D-Glucuronoside <=> D-Glucuronate + Alcohol (R01478, EC 3.2.1.31). Catalysed by beta-glucuronidase: CVN68_18110.
5) D-Glucuronate => L-Gulonate. Reaction R01481. No gene is listed for this step.
6) L-Gulonate => L-Gulono-1,4-lactone. L-Gulono-1,4-lactone + H2O <=> L-Gulonate (R02933, EC 3.1.1.17). Catalysed by gluconolactonase: CVN68_18590.
7) L-Gulono-1,4-lactone => Ascorbate. Reaction R03184 then R00647 or R10053. No gene is listed for this step.

## Pantothenate biosynthesis, valine/L-aspartate => pantothenate (module M00119, partly present)
1) L-Valine <=> 3-Methyl-2-oxobutanoic acid. L-Valine + 2-Oxoglutarate <=> 3-Methyl-2-oxobutanoic acid + L-Glutamate (R01214, EC 2.6.1.42). Catalysed by branched-chain amino acid aminotransferase: CVN68_20325.
2) 3-Methyl-2-oxobutanoic acid => 2-Dehydropantoate. 5,10-Methylenetetrahydrofolate + 3-Methyl-2-oxobutanoic acid + H2O <=> Tetrahydrofolate + 2-Dehydropantoate (R01226, EC 2.1.2.11). Catalysed by 3-methyl-2-oxobutanoate hydroxymethyltransferase: panB (CVN68_20865).
3) 2-Dehydropantoate => (R)-Pantoate. (R)-Pantoate + NADP+ <=> 2-Dehydropantoate + NADPH + H+ (R02472, EC 1.1.1.169). Catalysed by 2-dehydropantoate 2-reductase: CVN68_08390.
4) New starting compound: L-Aspartate => beta-Alanine. Reaction R00489. No gene is listed for this step.
5) (R)-Pantoate + beta-Alanine => Pantothenate. ATP + (R)-Pantoate + beta-Alanine <=> AMP + Diphosphate + Pantothenate (R02473, EC 6.3.2.1). Catalysed by pantoate--beta-alanine ligase: CVN68_15595.

## C1-unit interconversion, prokaryotes (module M00140, partly present)
1) Tetrahydrofolate => 5,10-Methylenetetrahydrofolate. 5,10-Methylenetetrahydrofolate + Glycine + H2O <=> Tetrahydrofolate + L-Serine (R00945, EC 2.1.2.1). Catalysed by glycine hydroxymethyltransferase: glyA (CVN68_15525).
2) 5,10-Methylenetetrahydrofolate <=> 5,10-Methenyltetrahydrofolate. 5,10-Methylenetetrahydrofolate + NADP+ <=> 5,10-Methenyltetrahydrofolate + NADPH (R01220, EC 1.5.1.5). Catalysed by methylenetetrahydrofolate dehydrogenase (NADP+) / methenyltetrahydrofolate cyclohydrolase: CVN68_15770, CVN68_17395.
3) 5,10-Methenyltetrahydrofolate <=> 10-Formyltetrahydrofolate. 5,10-Methenyltetrahydrofolate + H2O <=> 10-Formyltetrahydrofolate + H+ (R01655, EC 3.5.4.9). Catalysed by methylenetetrahydrofolate dehydrogenase (NADP+) / methenyltetrahydrofolate cyclohydrolase: CVN68_15770, CVN68_17395.
4) 10-Formyltetrahydrofolate => Tetrahydrofolate. Reaction R00943. No gene is listed for this step.

## Further reactions
  Hydrogenobyrinate a,c diamide => Cob(II)yrinate a,c diamide. Hydrogenobyrinate a,c diamide + Cobalt ion + ATP + H2O <=> Cob(II)yrinate a,c diamide + Orthophosphate + ADP + H+ (R05227, EC 6.6.1.2). Catalysed by cobaltochelatase CobS: cobS (CVN68_11360); cobaltochelatase CobT: cobT (CVN68_11455).
  Demethylmenaquinol => Menaquinol. Demethylmenaquinol + S-Adenosyl-L-methionine <=> Menaquinol + S-Adenosyl-L-homocysteine (R09736, EC 2.1.1.163). Catalysed by demethylmenaquinone methyltransferase / 2-methoxy-6-polyprenyl-1,4-benzoquinol methylase: ubiE.
  Cob(II)yrinate a,c diamide => Adenosyl cobyrinate a,c diamide. 2 ATP + 2 Cob(II)yrinate a,c diamide + [Reduced NADPH---hemoprotein reductase] <=> 2 Triphosphate + 2 Adenosyl cobyrinate a,c diamide + [Oxidized NADPH---hemoprotein reductase] (R12184, EC 2.5.1.17). Catalysed by cob(I)alamin adenosyltransferase: CVN68_15820.
  Coproporphyrin III => Fe-coproporphyrin III. Fe-coproporphyrin III + 2 H+ <=> Coproporphyrin III + Fe2+ (R11329, EC 4.99.1.9). Catalysed by protoporphyrin/coproporphyrin ferrochelatase: CVN68_18365.
  L-Tryptophan => L-Formylkynurenine. L-Tryptophan + Oxygen <=> L-Formylkynurenine (R00678, EC 1.13.11.11). Catalysed by tryptophan 2,3-dioxygenase: CVN68_19475.
  D-Fructose 6-phosphate => D-Mannose 6-phosphate. D-Mannose 6-phosphate <=> D-Fructose 6-phosphate (R00772, EC 5.3.1.8). Catalysed by mannose-6-phosphate isomerase: CVN68_18550.
  Glycine => 5-Aminolevulinate. Succinyl-CoA + Glycine <=> 5-Aminolevulinate + CoA + CO2 (R00830, EC 2.3.1.37). Catalysed by 5-aminolevulinate synthase: hemA (CVN68_15555), hemA (CVN68_17675).
  Thiamin monophosphate => Thiamine. Thiamin monophosphate + H2O <=> Thiamine + Orthophosphate (R02135, EC 3.1.3.1). Catalysed by alkaline phosphatase: CVN68_17140.
  3-Aminopropanal => beta-Alanine. 3-Aminopropanal + NAD+ + H2O <=> beta-Alanine + NADH + H+ (R00904, EC 1.2.1.3). Catalysed by aldehyde dehydrogenase (NAD+): CVN68_10120, CVN68_17340.
  8-Amino-7-(carboxyamino)nonanoate => Dethiobiotin. 8-Amino-7-(carboxyamino)nonanoate + ATP <=> Dethiobiotin + ADP + Orthophosphate (R12934, EC 6.3.3.3). Catalysed by dethiobiotin synthetase: CVN68_08235.
  Chorismate => 4-Amino-4-deoxychorismate. Chorismate + L-Glutamine <=> 4-Amino-4-deoxychorismate + L-Glutamate (R01716, EC 2.6.1.85). Catalysed by para-aminobenzoate synthetase / 4-amino-4-deoxychorismate lyase: pabB (CVN68_14795).
  4-Amino-4-deoxychorismate => 4-Aminobenzoate. 4-Amino-4-deoxychorismate <=> 4-Aminobenzoate + Pyruvate (R05553, EC 4.1.3.38). Catalysed by para-aminobenzoate synthetase / 4-amino-4-deoxychorismate lyase: pabB.
  Phylloquinone => Phylloquinol. Phylloquinone + NADH + H+ <=> Phylloquinol + NAD+ (R03816, EC 1.6.5.2). Catalysed by NAD(P)H dehydrogenase (quinone): CVN68_09910.
  Heme => Heme O. Heme + H2O + trans,trans-Farnesyl diphosphate <=> Heme O + Diphosphate (R07411, EC 2.5.1.141). Catalysed by heme o synthase: CVN68_15970.
  Heme O => Heme A. Heme O + H2O + 2 Acceptor <=> Heme A + 2 Reduced acceptor (R07412, EC 1.17.99.9). Catalysed by heme a synthase: CVN68_10015.
  GTP => 7,8-Dihydroneopterin 3'-triphosphate. GTP + H2O <=> 7,8-Dihydroneopterin 3'-triphosphate + Formate (R00424, EC 3.5.4.16). Catalysed by GTP cyclohydrolase IA: folE.
  4-Methyl-5-(2-phosphooxyethyl)thiazole + 4-Amino-5-hydroxymethyl-2-methylpyrimidine diphosphate => Thiamin monophosphate. 4-Amino-5-hydroxymethyl-2-methylpyrimidine diphosphate + 4-Methyl-5-(2-phosphooxyethyl)thiazole <=> Diphosphate + Thiamin monophosphate (R03223, EC 2.5.1.3). Catalysed by thiamine-phosphate pyrophosphorylase: thiE, CVN68_15495.
  Menaquinone => Menaquinol. Menaquinone + H+ + NADH <=> Menaquinol + NAD+ (R02964, EC 1.6.5.2). Catalysed by NAD(P)H dehydrogenase (quinone): CVN68_09910.
  NAD+ => NADP+. ATP + NAD+ <=> ADP + NADP+ (R00104, EC 2.7.1.23). Catalysed by NAD+ kinase: CVN68_06465.
  6-Hydroxymethyl-7,8-dihydropterin diphosphate => N-[(7,8-Dihydropterin-6-yl)methyl]-4-(beta-D-ribofuranosyl)aniline 5'-phosphate. 6-Hydroxymethyl-7,8-dihydropterin diphosphate + 4-(beta-D-Ribofuranosyl)aniline 5'-phosphate <=> N-[(7,8-Dihydropterin-6-yl)methyl]-4-(beta-D-ribofuranosyl)aniline 5'-phosphate + Diphosphate (R10339, EC 2.5.1.105). Catalysed by 7,8-dihydropterin-6-yl-methyl-4-(beta-D-ribofuranosyl)aminobenzene 5'-phosphate synthase: CVN68_19730.
  Dihydrofolate <=> Folate. Dihydrofolate + NAD+ <=> Folate + NADH + H+ (R02235, EC 1.5.1.3). Catalysed by dihydrofolate reductase: CVN68_12810.
  Folate => Tetrahydrofolate. Tetrahydrofolate + 2 NAD+ <=> Folate + 2 NADH + 2 H+ (R00937, EC 1.5.1.3). Catalysed by dihydrofolate reductase: CVN68_12810.
  Tetrahydrofolate <=> THF-L-glutamate. ATP + Tetrahydrofolate + L-Glutamate <=> ADP + Orthophosphate + THF-L-glutamate (R00942, EC 6.3.2.17). Catalysed by dihydrofolate synthase / folylpolyglutamate synthase: CVN68_05075.
  Folate => Tetrahydrofolate. Tetrahydrofolate + 2 NADP+ <=> Folate + 2 NADPH + 2 H+ (R00940, EC 1.5.1.3). Catalysed by dihydrofolate reductase: CVN68_12810.
  Dihydrofolate <=> Folate. Dihydrofolate + NADP+ <=> Folate + NADPH + H+ (R02236, EC 1.5.1.3). Catalysed by dihydrofolate reductase: CVN68_12810.
  UDP-glucuronate <=> UDP-D-galacturonate (R01385, EC 5.1.3.6). Catalysed by UDP-glucuronate 4-epimerase: CVN68_22015.
  4-Amino-5-hydroxymethyl-2-methylpyrimidine => 4-Amino-2-methyl-5-(phosphooxymethyl)pyrimidine. ATP + 4-Amino-5-hydroxymethyl-2-methylpyrimidine <=> ADP + 4-Amino-2-methyl-5-(phosphooxymethyl)pyrimidine (R03471, EC 2.7.1.49). Catalysed by hydroxymethylpyrimidine/phosphomethylpyrimidine kinase: thiD.
  Enzyme N6-(dihydrolipoyl)lysine <=> Enzyme N6-(lipoyl)lysine. Enzyme N6-(dihydrolipoyl)lysine + NAD+ <=> Enzyme N6-(lipoyl)lysine + NADH + H+ (R07618, EC 1.8.1.4). Catalysed by dihydrolipoyl dehydrogenase: lpdA (CVN68_09965), lpdA (CVN68_18065).
  L-Methionine => S-Adenosyl-L-methionine. Orthophosphate + Diphosphate + S-Adenosyl-L-methionine <=> ATP + L-Methionine + H2O (R00177, EC 2.5.1.6). Catalysed by S-adenosylmethionine synthetase: CVN68_17750.
  Cob(I)alamin => Cobamide coenzyme. ATP + Cob(I)alamin <=> Triphosphate + Cobamide coenzyme (R01492, EC 2.5.1.17). Catalysed by cob(I)alamin adenosyltransferase: CVN68_15820.
  3-(4-Hydroxyphenyl)pyruvate => Homogentisate. 3-(4-Hydroxyphenyl)pyruvate + Oxygen <=> Homogentisate + CO2 (R02521, EC 1.13.11.27). Catalysed by 4-hydroxyphenylpyruvate dioxygenase: hppD (CVN68_06585).
  L-Cysteine => [Enzyme]-S-sulfanylcysteine. [Enzyme]-cysteine + L-Cysteine <=> [Enzyme]-S-sulfanylcysteine + L-Alanine (R07460, EC 2.8.1.7). Catalysed by cysteine desulfurase: CVN68_07270, CVN68_07275.
  7,8-Dihydrobiopterin => Tetrahydrobiopterin. Tetrahydrobiopterin + NADP+ <=> 7,8-Dihydrobiopterin + NADPH + H+ (R11765, EC 1.5.1.3). Catalysed by dihydrofolate reductase: CVN68_12810.
  THF-polyglutamate <=> THF-polyglutamate. ATP + THF-polyglutamate(n) + L-Glutamate <=> ADP + Orthophosphate + THF-polyglutamate(n+1) (R04241, EC 6.3.2.17). Catalysed by dihydrofolate synthase / folylpolyglutamate synthase: CVN68_05075.

## Modules complete in this genome
  Tetrahydrofolate biosynthesis, GTP => THF (M00126)
  Adenine ribonucleotide biosynthesis, IMP => ADP,ATP (M00049)
  Pyrimidine ribonucleotide biosynthesis, UMP => UDP/UTP,CDP/CTP (M00052)
  NAD biosynthesis, aspartate => quinolinate => NAD (M00115)
  Glutathione biosynthesis, glutamate => glutathione (M00118)
  Coenzyme A biosynthesis, pantothenate => CoA (M00120)
  Biotin biosynthesis, pimeloyl-ACP/CoA => biotin (M00123)
  Lipoic acid biosynthesis, plants and bacteria, octanoyl-ACP => dihydrolipoyl-E2/H (M00881)
  Molybdenum cofactor biosynthesis, GTP => molybdenum cofactor (M00880)
